NT5026 (franciscozorrilla/melanie_screen_GEMs): Fatty acid activation
Organism: an organism or community that the file does not name
3 reactions and 3 genes.
The model file names no subsystems; reactions are grouped by the subsystem or pathway that their identifiers have in BiGG, VMH, KEGG or MetaCyc, so a group may be only a fragment of its pathway.

- ATP + CoA + Hexadecanoate (n-C16:0) → AMP + Palmitoyl-CoA (n-C16:0CoA) + Diphosphate in the cytosol. Fatty acid  CoA ligase  hexadecanoate (EC 6.2.1.3), encoded by NZ_CP022464_2_218 or NZ_CP022464_2_3970 or NZ_CP022464_2_4845.
- ATP + CoA + Hexadecenoate (n-C16:1) → AMP + Hexadecenoyl-CoA (n-C16:1CoA) + Diphosphate in the cytosol. Fatty acid  CoA ligase  hexadecenoate, encoded by NZ_CP022464_2_218 or NZ_CP022464_2_3970 or NZ_CP022464_2_4845.
- ATP + CoA + Octadecenoate (n-C18:1) → AMP + Octadecenoyl-CoA (n-C18:1CoA) + Diphosphate in the cytosol. Fatty acid  CoA ligase  octadecenoate, encoded by NZ_CP022464_2_218 or NZ_CP022464_2_3970 or NZ_CP022464_2_4845.

Genes: NZ_CP022464_2_218, NZ_CP022464_2_3970, NZ_CP022464_2_4845